No description (dengxiao01/model_contorl): genome-scale metabolic model of Mycobacterium marinum M
File rhea_MYCMM.COBRA-sbml3.xml in the GitHub repository dengxiao01/model_contorl.
Description: No description
Organism: Mycobacterium marinum (strain ATCC BAA-535 / M) (Strain: ATCC BAA-535 / M)
Lineage: Bacteria, Actinobacteria, Corynebacteriales, Mycobacteriaceae, Mycobacterium

The model has 190 reactions, 373 metabolites and 170 genes. Metabolites by compartment: generic compartment 1 373.
The model file names no subsystems; reactions are grouped by the subsystem or pathway that their identifiers have in BiGG, VMH, KEGG or MetaCyc, so a group may be only a fragment of its pathway.

Subsystems (reactions, genes):
- Reactions with no subsystem: 80, 68
- Cofactor and Prosthetic Group Biosynthesis: 13, 14
- Purine and Pyrimidine Biosynthesis: 7, 6
- Arginine and proline metabolism: 6, 6
- Cell Envelope Biosynthesis: 6, 5
- Histidine metabolism: 5, 5
- Tyrosine, Tryptophan, and Phenylalanine Metabolism: 5, 5
- Nucleotide Salvage Pathway: 5, 6
- Glycolysis / Gluconeogenesis: 4, 4
- Alternate Carbon Metabolism: 3, 4
- Biosynthesis of steroids: 3, 3
- Peptidoglycan biosynthesis: 3, 3
- Pyrimidine metabolism: 2, 2
- Pentose phosphate pathway: 2, 2
- trans-zeatin biosynthesis: 2, 1
- Starch and sucrose metabolism: 2, 2
- Sulfur metabolism: 2, 2
- factor 420 biosynthesis: 2, 2
- Methionine Metabolism: 2, 2
- Folate Metabolism: 2, 1
- Pyruvate metabolism: 2, 3
- Glutamate metabolism: 1, 2
- Citric Acid Cycle: 1, 1
- Glycolysis/Gluconeogenesis/Entner-Doudoroff pathway: 1, 1
- Phenylalanine, tyrosine and tryptophan biosynthesis: 1, 1
- UREA CYCLE: 1, 2
- Cofactor biosynthesis: Thiamine (B1): 1, 1
- Lysine biosynthesis: 1, 1
- mycothiol biosynthesis: 1, 1
- Thiamine metabolism: 1, 1
- superpathway of cholesterol degradation I (cholesterol oxidase): 1, 1
- thiamine diphosphate biosynthesis I (E. coli): 1, 1
- heme b biosynthesis IV (Gram-positive bacteria): 1, 1
- guanylyl molybdenum cofactor biosynthesis: 1, 1
- glycogen biosynthesis III (from alpha-maltose 1-phosphate): 1, 1
- Glutathione metabolism: 1, 1
- Cysteine and methionine metabolism: 1, 1
- Glycine, serine and threonine metabolism: 1, 1
- trehalose biosynthesis III: 1, 1
- Ubiquinone and other terpenoid-quinone biosynthesis: 1, 1
- Amino acid metabolism: Lysine biosynthesis: 1, 1
- Redox Metabolism: 1, 1
- superpathway of adenosylcobalamin salvage from cobinamide I: 1, 1
- pyridoxal 5'-phosphate biosynthesis II: 1, 1
- Biomass and maintenance functions: 1, 2
- Riboflavin metabolism: 1, 1
- Anaplerotic Reactions: 1, 1
- NAD Metabolism: 1, 1
- TCA cycle;CO2 fixation: 1, 1
- Cofactor and Prosthetic Group Biosynthesis, Pantothenate and CoA Biosynthesis: 1, 1
- Purine metabolism: 1, 1
- ROS Detoxification: 1, 1
- Threonine and Lysine Metabolism: 1, 1